Tyrosine metabolism - Serratia sp. FGI94
KEGG pathway smaf00350
Organism: Serratia sp. FGI94 (Prokaryotes > Bacteria > Enterobacteria > Serratia)
Derived from the reference map by orthology, which does not show that the pathway is active here.
Class: Metabolism > Amino acid metabolism

Homoprotocatechuate degradation, homoprotocatechuate => 2-oxohept-3-enedioate (module M00533, complete in this genome)
1) 3,4-Dihydroxyphenylacetate <=> 2-Hydroxy-5-carboxymethylmuconate semialdehyde. 3,4-Dihydroxyphenylacetate + Oxygen <=> 2-Hydroxy-5-carboxymethylmuconate semialdehyde (R03303, EC 1.13.11.15). Catalysed by 3,4-dihydroxyphenylacetate 2,3-dioxygenase: D781_0572.
2) 2-Hydroxy-5-carboxymethylmuconate semialdehyde <=> 5-Carboxymethyl-2-hydroxymuconate. 2-Hydroxy-5-carboxymethylmuconate semialdehyde + NAD+ + H2O <=> 5-Carboxymethyl-2-hydroxymuconate + NADH + H+ (R04418, EC 1.2.1.60). Catalysed by 5-carboxymethyl-2-hydroxymuconic-semialdehyde dehydrogenase: D781_0571.
3) 5-Carboxymethyl-2-hydroxymuconate <=> 5-Carboxy-2-oxohept-3-enedioate (R04379, EC 5.3.3.10). Catalysed by 5-carboxymethyl-2-hydroxymuconate isomerase: D781_0573.
4) 5-Carboxy-2-oxohept-3-enedioate => 2-Hydroxyhepta-2,4-dienedioate. 5-Carboxy-2-oxohept-3-enedioate <=> 2-Hydroxyhepta-2,4-dienedioate + CO2 (R04380, EC 4.1.1.68). Catalysed by 5-oxopent-3-ene-1,2,5-tricarboxylate decarboxylase / 2-hydroxyhepta-2,4-diene-1,7-dioate isomerase: D781_0569, D781_0570.
5) 2-Hydroxyhepta-2,4-dienedioate <=> 2-Oxohept-3-enedioate. 2-Oxohept-3-enedioate <=> 2-Hydroxyhepta-2,4-dienedioate (R04134, EC 5.3.3.-). Catalysed by 5-oxopent-3-ene-1,2,5-tricarboxylate decarboxylase / 2-hydroxyhepta-2,4-diene-1,7-dioate isomerase: D781_0569, D781_0570.

Further reactions
* L-Tyrosine <=> 3-(4-Hydroxyphenyl)pyruvate. L-Tyrosine + 2-Oxoglutarate <=> 3-(4-Hydroxyphenyl)pyruvate + L-Glutamate (R00734, EC 2.6.1.1, 2.6.1.57, 2.6.1.9). Catalysed by aspartate aminotransferase: D781_1635; histidinol-phosphate aminotransferase: D781_1521, D781_2185; aromatic-amino-acid transaminase: D781_4179.
* 3,4-Dihydroxyphenylacetaldehyde => 3,4-Dihydroxyphenylacetate. 3,4-Dihydroxyphenylacetaldehyde + NAD+ + H2O <=> 3,4-Dihydroxyphenylacetate + NADH + H+ (R03300, EC 1.2.1.39). Catalysed by phenylacetaldehyde dehydrogenase: D781_0933.
* 4-Hydroxyphenylacetaldehyde <=> 4-Hydroxyphenylacetate. 4-Hydroxyphenylacetaldehyde + NAD+ + H2O <=> 4-Hydroxyphenylacetate + NADH + H+ (R02695, EC 1.2.1.39). Catalysed by phenylacetaldehyde dehydrogenase: D781_0933.
* 4-Hydroxyphenylacetate => 3,4-Dihydroxyphenylacetate. 4-Hydroxyphenylacetate + Oxygen + NADH + H+ <=> 3,4-Dihydroxyphenylacetate + NAD+ + H2O (R02698, EC 1.14.14.9). Catalysed by 4-hydroxyphenylacetate 3-monooxygenase: D781_0578; flavin reductase (NADH): D781_0579.
* 4-Hydroxyphenylacetaldehyde => 4-Hydroxyphenylethanol. 4-Hydroxyphenylethanol + NAD+ <=> 4-Hydroxyphenylacetaldehyde + NADH + H+ (R04304, EC 1.1.1.90). Catalysed by aryl-alcohol dehydrogenase: D781_1343.
* 2-Hydroxyhepta-2,4-dienedioate => 2,4-Dihydroxyhept-2-enedioate. 2-Hydroxyhepta-2,4-dienedioate + H2O <=> 2,4-Dihydroxyhept-2-enedioate (R06897, EC 4.2.1.-). Catalysed by 2-oxo-hept-3-ene-1,7-dioate hydratase: D781_0574.
* 2,4-Dihydroxyhept-2-enedioate => Succinate semialdehyde. Succinate semialdehyde + Pyruvate <=> 2,4-Dihydroxyhept-2-enedioate (R01647, EC 4.1.2.52). Catalysed by 4-hydroxy-2-oxoheptanedioate aldolase: D781_0575.
* Succinate semialdehyde => Succinate. Succinate semialdehyde + NAD+ + H2O <=> Succinate + NADH + H+ (R00713, EC 1.2.1.16). Catalysed by succinate-semialdehyde dehydrogenase / glutarate-semialdehyde dehydrogenase: D781_2242, D781_4033.
* Succinate semialdehyde => Succinate. Succinate semialdehyde + NADP+ + H2O <=> Succinate + NADPH + H+ (R00714, EC 1.2.1.16, 1.2.1.79). Catalysed by succinate-semialdehyde dehydrogenase / glutarate-semialdehyde dehydrogenase: D781_2242, D781_4033.
* 2-Oxohept-3-enedioate => 2,4-Dihydroxyhept-2-enedioate. 2-Oxohept-3-enedioate + H2O <=> 2,4-Dihydroxyhept-2-enedioate (R04132, EC 4.2.1.-). Catalysed by 2-oxo-hept-3-ene-1,7-dioate hydratase: D781_0574.
* 3-Hydroxyphenylacetate => 3,4-Dihydroxyphenylacetate. 3-Hydroxyphenylacetate + Oxygen + NADH + H+ <=> 3,4-Dihydroxyphenylacetate + NAD+ + H2O (R03299, EC 1.14.14.9). Catalysed by 4-hydroxyphenylacetate 3-monooxygenase: D781_0578; flavin reductase (NADH): D781_0579.
* (R)-3-(4-Hydroxyphenyl)lactate <=> 3-(4-Hydroxyphenyl)pyruvate. (R)-3-(4-Hydroxyphenyl)lactate + NAD+ <=> 3-(4-Hydroxyphenyl)pyruvate + NADH + H+ (R03337, EC 1.1.1.237). Catalysed by hydroxycarboxylate dehydrogenase B: D781_1855.
* (R)-3-(4-Hydroxyphenyl)lactate <=> 3-(4-Hydroxyphenyl)pyruvate. (R)-3-(4-Hydroxyphenyl)lactate + NADP+ <=> 3-(4-Hydroxyphenyl)pyruvate + NADPH + H+ (R03339, EC 1.1.1.237). Catalysed by hydroxycarboxylate dehydrogenase B: D781_1855.
* 3,4-Dihydroxyphenylethyleneglycol <=> 3,4-Dihydroxymandelaldehyde. 3,4-Dihydroxyphenylethyleneglycol + NAD+ <=> 3,4-Dihydroxymandelaldehyde + NADH + H+ (R04880, EC 1.1.1.1). Catalysed by S-(hydroxymethyl)glutathione dehydrogenase / alcohol dehydrogenase: D781_1465; acetaldehyde dehydrogenase / alcohol dehydrogenase: D781_2447; alcohol dehydrogenase, propanol-preferring: D781_4205; alcohol dehydrogenase: D781_3394.

Compounds on the reference map, across all species
Pyruvate; Succinate; L-Tyrosine; Fumarate; Phenol; Acetoacetate; Succinate semialdehyde; 3,4-Dihydroxy-L-phenylalanine; Tyramine; Hydroquinone; Homogentisate; L-Noradrenaline; 2,5-Dihydroxybenzoate; 4-Hydroxyphenylacetate; L-Adrenaline; 4-Coumarate; Dopaquinone; 4-Maleylacetoacetate; 3,5-Diiodo-L-tyrosine; 4-Fumarylacetoacetate; 3,4-Dihydroxyphenylacetate; 3-(4-Hydroxyphenyl)pyruvate; Maleic acid; L-Dopachrome; Thyroxine; Rosmarinate; Maleylpyruvate; N-Methyltyramine; Triiodothyronine; 3-Fumarylpyruvate; 3-Iodo-L-tyrosine; 2-Oxohept-3-enedioate; 4-Chlorophenylacetate; Dopamine; 4-Hydroxyphenylacetaldehyde; (R)-3-(4-Hydroxyphenyl)lactate; 3,4-Dihydroxyphenylacetaldehyde; 3-(3,4-Dihydroxyphenyl)pyruvate; 5-Carboxy-2-oxohept-3-enedioate; 5,6-Dihydroxyindole-2-carboxylate; 5-Carboxymethyl-2-hydroxymuconate; 3-Amino-3-(4-hydroxyphenyl)propanoate; 2-Hydroxy-5-carboxymethylmuconate semialdehyde; 4-(L-Alanin-3-yl)-2-hydroxy-cis,cis-muconate 6-semialdehyde; 5-(L-Alanin-3-yl)-2-hydroxy-cis,cis-muconate 6-semialdehyde; 4-Hydroxyphenylacetyl-CoA; 2-Hydroxy-3-(4-hydroxyphenyl)propenoate; 3,4-Dihydroxyphenylethyleneglycol; 3,4-Dihydroxymandelaldehyde; 5,6-Dihydroxyindole; Indole-5,6-quinone; 3,4-Dihydroxymandelate; 3-Methoxy-4-hydroxyphenylacetaldehyde; Homovanillate; 3-Methoxy-4-hydroxyphenylglycolaldehyde; 3-Methoxy-4-hydroxymandelate; Gentisate aldehyde; 3-Methoxytyramine; L-Metanephrine; L-Normetanephrine; 3-Hydroxyphenylacetate; 3-Methoxy-4-hydroxyphenylethyleneglycol; 4-Hydroxyphenylacetylglutamic acid; p-Hydroxyphenylacetylglycine; 2-Hydroxyhepta-2,4-dienedioate; 2-Carboxy-2,3-dihydro-5,6-dihydroxyindole; 4-Hydroxyphenylethanol; Salidroside; Stizolobate; Stizolobinate; Hordenine; 2,4-Dihydroxyhept-2-enedioate; 3,4-Dihydroxyphenylpropanoate; Cysteinyldopa; Phaeomelanin; Eumelanin; 5,6-Indolequinone-2-carboxylic acid; (R)-3-(3,4-Dihydroxyphenyl)lactate; Atromentin

Modules complete in this genome
* Homoprotocatechuate degradation, homoprotocatechuate => 2-oxohept-3-enedioate (M00533)

Related pathways
* Citrate cycle (TCA cycle); Phenylalanine metabolism; Phenylalanine, tyrosine and tryptophan biosynthesis; Pyruvate metabolism; Butanoate metabolism
